v4.1.2 (Halion1/dFBA-Y.lipo), a genome-scale metabolic model of Yarrowia lipolytica: subsystems with one or two reactions

1. acid phosphatase (secreted), EC 3.1.3.2
   H2O + FMN => phosphate + riboflavin  (extracellular)
   Genes: YALI0C06930g
   Evidence: PMID 13405892
   Note: Reaction curated in iYali4.0
Subsystem: Cell cycle - yeast

1. urea carboxylase, EC 3.5.1.54, 6.3.4.6
   ATP + bicarbonate + urea => ADP + H+ + phosphate + urea-1-carboxylic acid  (cytoplasm)
   Genes: YALI0B14619g or YALI0E07271g or YALI0E35156g
2. allophanate hydrolase, EC 3.5.1.54, 6.3.4.6
   3 H+ + H2O + urea-1-carboxylic acid => 2 ammonium + 2 carbon dioxide  (cytoplasm)
   Genes: YALI0B14619g or YALI0E07271g or YALI0E35156g
Subsystem: Atrazine degradation

1. alpha 1,2-mannosyltransferase, EC 2.4.1.-
   beta-D-mannosyldiacetylchitobiosyldiphosphodolichol + GDP-alpha-D-mannose => alpha-D-mannosyl-beta-D-mannosyldiacetylchitobiosyldiphosphodolichol + GDP + H+  (Golgi)
   Genes: YALI0A06589g or YALI0B01672g or YALI0E01892g or YALI0F25817g
   Evidence: PMID 14752117, 21623372, 8631921, 9020857
2. dolichyl-phosphate-mannose--protein mannosyltransferase, EC 2.4.1.109
   dolichyl D-mannosyl phosphate => dolichyl phosphate + H+ + mannan  (endoplasmic reticulum)
   Genes: YALI0E09493g or (YALI0C23969g and YALI0D07370g)
   Note: Reaction included due to orthology and bidirectional BLAST with S. cerevisiae gene, added by getModelFromHomology, manual curated grRules
Subsystem: Other types of O-glycan biosynthesis

1. alpha 1,2-mannosyltransferase, EC 2.4.1.-
   beta-D-mannosyldiacetylchitobiosyldiphosphodolichol + GDP-alpha-D-mannose => alpha-D-mannosyl-beta-D-mannosyldiacetylchitobiosyldiphosphodolichol + GDP + H+  (Golgi)
   Genes: YALI0A06589g or YALI0B01672g or YALI0E01892g or YALI0F25817g
   Evidence: PMID 14752117, 21623372, 8631921, 9020857
2. beta-1,4 mannosyltransferase, EC 2.4.1.142
   GDP-alpha-D-mannose + N,N'-diacetylchitobiosyldiphosphodolichol => beta-D-mannosyldiacetylchitobiosyldiphosphodolichol + GDP  (cytoplasm)
   Genes: YALI0E34133g
   Evidence: PMID 6368538
   Note: Reaction included due to orthology with S. cerevisiae gene, added by getModelFromHomology
Subsystem: Various types of N-glycan biosynthesis

1. choline phosphate cytididyltransferase, EC 2.7.7.15
   choline phosphate + CTP + H+ => CDP-choline + diphosphate  (cytoplasm)
   Genes: YALI0D18271g
   Note: Reaction included due to orthology and bidirectional BLAST with S. cerevisiae gene, added by getModelFromHomology
2. phosphoethanolamine cytidyltransferase, EC 2.7.7.14
   CTP + H+ + O-phosphoethanolamine => CDP-ethanolamine + diphosphate  (cytoplasm)
   Genes: YALI0C06303g
   Note: Reaction included due to orthology with S. cerevisiae gene, added by getModelFromHomology
Subsystem: Phosphonate and phosphinate metabolism

1. dolichyl-phosphate-mannose--protein mannosyltransferase, EC 2.4.1.109
   dolichyl D-mannosyl phosphate => dolichyl phosphate + H+ + mannan  (endoplasmic reticulum)
   Genes: YALI0E09493g or (YALI0C23969g and YALI0D07370g)
   Note: Reaction included due to orthology and bidirectional BLAST with S. cerevisiae gene, added by getModelFromHomology, manual curated grRules
Subsystem: Mannose type O-glycan biosynthesis

1. glutamate 5-kinase, EC 2.7.2.11
   ATP + L-glutamate => ADP + L-gamma-glutamyl phosphate  (cytoplasm)
   Genes: YALI0A19206g
   Note: Reaction included due to orthology and bidirectional BLAST with S. cerevisiae gene, added by getModelFromHomology
2. glutamate-5-semialdehyde dehydrogenase, EC 1.2.1.41
   H+ + L-gamma-glutamyl phosphate + NADPH => L-glutamic 5-semialdehyde + NADP(+) + phosphate  (cytoplasm)
   Genes: YALI0E30481g
   Note: Reaction included due to orthology and bidirectional BLAST with S. cerevisiae gene, added by getModelFromHomology
Subsystem: Carbapenem biosynthesis

1. hydrogen peroxide reductase (thioredoxin), EC 1.11.1.15
   hydrogen peroxide + TRX1 => 2 H2O + TRX1 disulphide  (peroxisome)
   Genes: YALI0E31647g and YALI0E25091g
   Evidence: PMID 14640681
   Note: Reaction included due to orthology and bidirectional BLAST with S. cerevisiae gene, added by getModelFromHomology, manual curated grRules
Subsystem: Sulfur relay system

1. V-ATPase, Golgi, EC 3.1.-.-, 3.6.3.14
   ATP [cytoplasm] + H+ [cytoplasm] + H2O [cytoplasm] => ADP [cytoplasm] + 2 H+ [Golgi] + phosphate [cytoplasm]
   Genes: YALI0E27346g and YALI0A09900g and YALI0F24475g and YALI0D00583g and YALI0E16192g and YALI0F09405g and YALI0E11355g and YALI0A11143g and YALI0F16181g and YALI0E09933g and YALI0F15631g and YALI0E31471g and YALI0E08617g
   Evidence: PMID 11278748, 11836511
2. V-ATPase, vacuole, EC 3.1.-.-, 3.6.3.14
   ATP [cytoplasm] + H+ [cytoplasm] + H2O [cytoplasm] => ADP [cytoplasm] + 2 H+ [vacuole] + phosphate [cytoplasm]
   Genes: YALI0E27346g and YALI0A09900g and YALI0F24475g and YALI0D00583g and YALI0E16192g and YALI0F09405g and YALI0E11355g and YALI0A11143g and YALI0F16181g and YALI0E09933g and YALI0F15631g and YALI0E31471g and YALI0E08617g
   Evidence: PMID 11278748, 11836511
Subsystem: Phagosome

1. PI 4,5-P2 phospholipase C, EC 3.1.4.11
   H2O + 1-phosphatidyl-1D-myo-inositol 4,5-bisphosphate => H+ + 1D-myo-inositol 1,4,5-trisphosphate + diglyceride  (cytoplasm)
   Genes: YALI0C04180g
   Evidence: PMID 17382260
   Note: Reaction included due to bidirectional BLAST with S. cerevisiae gene, collapsed lipid metabolism
2. PI 4,5-P2 phospholipase C, EC 3.1.4.11
   H2O + 1-phosphatidyl-1D-myo-inositol 4,5-bisphosphate => 1D-myo-inositol 1,4,5-trisphosphate + H+ + diglyceride  (nucleus)
   Genes: YALI0C04180g
   Evidence: PMID 17382260
   Note: Reaction included due to bidirectional BLAST with S. cerevisiae gene, collapsed lipid metabolism
Subsystem: AGE-RAGE signaling pathway in diabetic complications

1. 1-phosphatidyl-1D-myo-inositol 4,5-bisphosphate transport, cell envelope-cytoplasm
   1-phosphatidyl-1D-myo-inositol 4,5-bisphosphate [cell envelope] <=> 1-phosphatidyl-1D-myo-inositol 4,5-bisphosphate [cytoplasm]
   Note: Collapsed lipid metabolism
2. 1-phosphatidyl-1D-myo-inositol 4-phosphate transport, cell envelope-cytoplasm
   1-phosphatidyl-1D-myo-inositol 4-phosphate [cell envelope] <=> 1-phosphatidyl-1D-myo-inositol 4-phosphate [cytoplasm]
   Note: Collapsed lipid metabolism
Subsystem: Transport, envelope

1. 1-phosphatidyl-1D-myo-inositol 4,5-bisphosphate transport, nucleus-cytoplasm
   1-phosphatidyl-1D-myo-inositol 4,5-bisphosphate [nucleus] <=> 1-phosphatidyl-1D-myo-inositol 4,5-bisphosphate [cytoplasm]
   Note: Collapsed lipid metabolism
2. diglyceride transport, nucleus-cytoplasm
   diglyceride [nucleus] <=> diglyceride [cytoplasm]
   Note: Collapsed lipid metabolism
Subsystem: Transport, nucleus

1. 1-phosphatidyl-1D-myo-inositol 3,5-bisphosphate transport, vacuolar membrane-cytoplasm
   1-phosphatidyl-1D-myo-inositol 3,5-bisphosphate [vacuolar membrane] <=> 1-phosphatidyl-1D-myo-inositol 3,5-bisphosphate [cytoplasm]
   Note: Collapsed lipid metabolism
Subsystem: Transport, vacuolar membrane

1. diglyceride transport, mitochondrial membrane-cytoplasm
   diglyceride [mitochondrial membrane] <=> diglyceride [cytoplasm]
   Note: Collapsed lipid metabolism
2. linoleoyl-CoA transport, cytoplasm-mitochondrial membrane
   linoleoyl-CoA [cytoplasm] <=> linoleoyl-CoA [mitochondrial membrane]
   Note: Manual curation from iYali4
Subsystem: Transport, mitochondrial membrane

1. 1-phosphatidyl-1D-myo-inositol transport, ER membrane-nucleus
   1-phosphatidyl-1D-myo-inositol [endoplasmic reticulum membrane] <=> 1-phosphatidyl-1D-myo-inositol [nucleus]
   Note: Collapsed lipid metabolism
Subsystem: Transport, ER membrane to nucleus

1. fatty acyl-CoA transport via ABC system (C18:2)
   ATP [cytoplasm] + H2O [cytoplasm] + linoleoyl-CoA [cytoplasm] => ADP [cytoplasm] + H+ [cytoplasm] + phosphate [cytoplasm] + linoleoyl-CoA [peroxisome]
   Genes: YALI0D04246g and YALI0A06655g
   Note: Manual curation from iYali4
2. octadecenoate (n-C18:1) transport, cytoplasm-peroxisome
   linoleate [cytoplasm] <=> linoleate [peroxisome]
   Genes: YALI0C04092g
   Note: Manual curation from iYali4
Subsystem: Transport, peroxisome

1. Leucine transport
   L-leucine [mitochondrion] => L-leucine [cytoplasm]
   Note: Manual curation from iYali4
Subsystem: Transport, mitochondrion